A KEGG organism pathway
Organism: Burkholderia mallei 23344 (Prokaryotes > Bacteria > Betaproteobacteria > Burkholderia)
The steps and any description are KEGG's general ones. This genome's genes are matched to them by orthology.

[Interactions and regulation (reference wiring, genes placed by orthology)]
- ptsP activates DM55_819 [ptsH] by phosphorylation.
- DM55_819 [ptsH] activates nagE and DM55_818 [manXa] by phosphorylation.
- DM55_818 [manXa] is linked to D-Mannose 6-phosphate (relation type not given).
- nagE is linked to N-Acetyl-D-glucosamine 6-phosphate (relation type not given).
- ptsP activates ptsP/DM55_819 [ptsH] by phosphorylation.
- D-Mannose is linked to DM55_818 [manXa] (relation type not given).
- N-Acetyl-D-glucosamine is linked to nagE (relation type not given).
- Nitrogen is linked to ptsN (relation type not given).

[Genes]
- ptsP (DM55_820): phosphoenolpyruvate-protein phosphotransferase [K08483; EC 2.7.3.9]
- DM55_819: phosphocarrier, HPr family protein [K02784]
- nagE (DM55_1024): PTS system, N-acetylglucosamine-specific IIBC component [K02804; EC 2.7.1.193]
- DM55_818: PTS system fructose IIA component family protein [K02793; EC 2.7.1.191]
- ptsP (DM55_1025): phosphoenolpyruvate-protein phosphotransferase [K23993; EC 2.7.3.9, 2.7.1.202]
- ptsN (DM55_1085): PTS IIA-like nitrogen-regulatory protein PtsN [K02806; EC 2.7.1.-]

This pathway is Phosphotransferase system (PTS) - Burkholderia mallei 23344.
KEGG pathway bmal02060
Class: Environmental Information Processing > Membrane transport

The phosphoenolpyruvate (PEP)-dependent phosphotransferase system (PTS) is a major mechanism used by bacteria for uptake of carbohydrates, particularly hexoses, hexitols, and disaccharides, where the source of energy is from PEP. The PTS consists of two general components, enzyme I (EI) and histidine phosphocarrier protein (HPr), and of membrane-bound sugar specific permeases (enzymes II). Each enzyme II (EII) complex consists of one or two hydrophobic integral membrane domains (domains C and D) and two hydrophilic domains (domains A and B). EII complexes may exist as distinct proteins or as a single multidomain protein. The PTS catalyzes the uptake of carbohydrates and their conversion into their respective phosphoesters during transport. There are four successive phosphoryl transfers in the PTS. Initial autophosphorylation of EI, using PEP as a substrate, is followed by transfer of the phosphoryl group from EI to HPr. EIIA catalyzes the self-phosphoryl transfer from HPr after which the phosphoryl group is transferred to histidine or cysteine residues of EIIB. The sugar is transported through the membrane-bound EIIC and is phosphorylated by the appropriate sugar-specific EIIB.
